NT5006 (franciscozorrilla/melanie_screen_GEMs): Aromatic Acid Breakdown
Organism: an organism or community that the file does not name
3 reactions and 2 genes.
The model file names no subsystems; reactions are grouped by the subsystem or pathway that their identifiers have in BiGG, VMH, KEGG or MetaCyc, so a group may be only a fragment of its pathway.

reaction | equation | compartment | EC | gene rule | PMID
HPA permease | H+ [periplasm] + 3 Hydroxyphenylacetic acid [periplasm] → H+ [cytosol] + 3 Hydroxyphenylacetic acid [cytosol] | several | - | NZ_CP068170_1_2291 | -
HPA monooxygenase | H+ + NADH + O2 + 3 Hydroxyphenylacetic acid → H2O + NAD+ + 3-4-Dihydroxyphenylacetate | cytosol | 1.14.14.9 | - | -
Phenylacetic acid transport via outer membrane porin | Phenylacetic acid [extracellular space] ⇌ Phenylacetic acid [periplasm] | several | - | NZ_CP068170_1_2372 | -

Genes: NZ_CP068170_1_2291, NZ_CP068170_1_2372